SRR9219842.asm1 (Gibbons-Lab/2021_microbiome_course_data): Oxidoreduction of electron transfer metabolites
Organism: an organism or community that the file does not name
4 reactions and 6 genes.
The model file names no subsystems; reactions are grouped by the subsystem or pathway that their identifiers have in BiGG, VMH, KEGG or MetaCyc, so a group may be only a fragment of its pathway.

1. FORMATE-DEHYDROGENASE-NADP+-RXN
   Formate + NADP+ → CO2 + NADPH  (cytosol)
   Genes: k141_104_19 or k141_436_127

2. FNRR3
   Oxidized ferredoxin + Hydrogen → Reduced ferredoxin + 2 H+  (cytosol)
   Genes: k141_1353_4

3. NADH dehydrogenase (ubiquinone-8 & 3.5 protons), EC 1.6.5.3
   4.5 H+ [cytosol] + NADH [cytosol] + Ubiquinone-8 [cytosol] → 3.5 H+ [extracellular space] + NAD+ [cytosol] + Ubiquinol-8 [cytosol]
   Genes: k141_703_31

4. Succinyl-coA reductase (NADPH), EC 1.2.1.76
   H+ + NADPH + Succinyl-CoA ⇌ CoA + NADP+ + Succinic semialdehyde  (cytosol)
   Genes: k141_1201_8 or k141_155_36